Cardiolipin Biosynthesis CL(15:0/a-15:0/i-19:0/a-25:0) (SMP0663098)

Organism: Rattus norvegicus
Category: Metabolite Pathway / Metabolic
Propagated by homology from SMP0222586

Summary
Cardiolipin (CL) is an important component of the inner mitochondrial membrane where it constitutes about 20% of the total lipid composition. It is essential for the optimal function of numerous enzymes that are involved in mitochondrial energy metabolism (Wikipedia). Cardiolipin biosynthesis occurs mainly in the mitochondria, but there also exists an alternative synthesis route for CDP-diacylglycerol that takes place in the endoplasmic reticulum. This second route may supplement this pathway. All membrane-localized enzymes are coloured dark green in the image. First, dihydroxyacetone phosphate (or glycerone phosphate) from glycolysis is used by the cytosolic enzyme glycerol-3-phosphate dehydrogenase [NAD(+)] to synthesize sn-glycerol 3-phosphate. Second, the mitochondrial outer membrane enzyme glycerol-3-phosphate acyltransferase esterifies an acyl-group to the sn-1 position of sn-glycerol 3-phosphate to form 1-acyl-sn-glycerol 3-phosphate (lysophosphatidic acid or LPA). Third, the enzyme 1-acyl-sn-glycerol-3-phosphate acyltransferase converts LPA into phosphatidic acid (PA or 1,2-diacyl-sn-glycerol 3-phosphate) by esterifying an acyl-group to the sn-2 position of the glycerol backbone. PA is then transferred to the inner mitochondrial membrane to continue cardiolipin synthesis. Fourth, magnesium-dependent phosphatidate cytidylyltransferase catalyzes the conversion of PA into CDP-diacylglycerol. Fifth, CDP-diacylglycerol--glycerol-3-phosphate 3-phosphatidyltransferase synthesizes phosphatidylglycerophosphate (PGP). Sixth, phosphatidylglycerophosphatase and protein-tyrosine phosphatase dephosphorylates PGP to form phosphatidylglycerol (PG). Last, cardiolipin synthase catalyzes the synthesis of cardiolipin by transferring a phosphatidyl group from a second CDP-diacylglycerol to PG. It requires a divalent metal cation cofactor.

References
PMID 15057822, PMID 22673903, PMID 15489334, PMID 15632090